Pathway: Metabolic pathways - Photorhabdus laumondii subsp. laumondii TTO1 (part 6 of 9)
KEGG pathway plu01100
Organism: Photorhabdus laumondii subsp. laumondii TTO1 (Prokaryotes > Bacteria > Enterobacteria > Photorhabdus)
Genes are placed on KEGG's reference pathway by orthology. The organism may not use every step.

[Further reactions]
* 18-Carbamoyl-3,5,7,9,11,13,15,17-octaoxooctadecanoyl-[acp] <=> C-9 Reduced nonaketamide. 18-Carbamoyl-3,5,7,9,11,13,15,17-octaoxooctadecanoyl-[acp] + NADPH + H+ <=> C-9 Reduced nonaketamide + NADP+ (R06642, EC 1.1.1.-). Catalysed by ketoreductase: unnamed protein product.
* 7,9,12-Decaketide intermediate 1 <=> 7,9,12-Decaketide intermediate 2. 7,9,12-Decaketide intermediate 1 + NADPH + H+ <=> 7,9,12-Decaketide intermediate 2 + NADP+ (R09263, EC 1.1.1.-). Catalysed by ketoreductase: unnamed protein product.
* 2-Hydroxymuconate <=> gamma-Oxalocrotonate (R03966, EC 5.3.2.6). Catalysed by 4-oxalocrotonate tautomerase: unnamed protein product (plu0307), unnamed protein product (plu2181).
* 2-Hydroxy-5-methyl-cis,cis-muconate <=> 2-Oxo-5-methyl-cis-muconate (R05389, EC 5.3.2.6). Catalysed by 4-oxalocrotonate tautomerase: unnamed protein product.
* OPC8-CoA <=> trans-2-Enoyl-OPC8-CoA. OPC8-CoA + FAD <=> trans-2-Enoyl-OPC8-CoA + FADH2 (R07888, EC 1.3.3.6). Catalysed by acyl-CoA oxidase: unnamed protein product.
* 3-Oxo-OPC8-CoA <=> OPC6-CoA. OPC6-CoA + Acetyl-CoA <=> CoA + 3-Oxo-OPC8-CoA (R07891, EC 2.3.1.16). Catalysed by acetyl-CoA acyltransferase: unnamed protein product, fadA.
* OPC6-CoA <=> trans-2-Enoyl-OPC6-CoA. OPC6-CoA + FAD <=> trans-2-Enoyl-OPC6-CoA + FADH2 (R07892, EC 1.3.3.6). Catalysed by acyl-CoA oxidase: unnamed protein product.
* 3-Oxo-OPC6-CoA <=> OPC4-CoA. OPC4-CoA + Acetyl-CoA <=> CoA + 3-Oxo-OPC6-CoA (R07895, EC 2.3.1.16). Catalysed by acetyl-CoA acyltransferase: unnamed protein product, fadA.
* OPC4-CoA <=> trans-2-Enoyl-OPC4-CoA. OPC4-CoA + FAD <=> trans-2-Enoyl-OPC4-CoA + FADH2 (R07896, EC 1.3.3.6). Catalysed by acyl-CoA oxidase: unnamed protein product.
* 3-Oxo-OPC4-CoA <=> (+)-7-Isojasmonic acid CoA. (+)-7-Isojasmonic acid CoA + Acetyl-CoA <=> CoA + 3-Oxo-OPC4-CoA (R07899, EC 2.3.1.16). Catalysed by acetyl-CoA acyltransferase: unnamed protein product, fadA.
* L-Phenylalanine <=> trans-Cinnamate. L-Phenylalanine <=> trans-Cinnamate + Ammonia (R00697, EC 4.3.1.24). Catalysed by phenylalanine ammonia-lyase: unnamed protein product (plu2234).
* 2-Oxoglutarate <=> L-Glutamate. L-Glutamate + NADP+ + H2O <=> 2-Oxoglutarate + Ammonia + NADPH + H+ (R00248, EC 1.4.1.13, 1.4.1.4). Catalysed by glutamate dehydrogenase (NADP+): gdhA (plu0122); glutamate synthase (NADPH) large chain: gltB (plu4009); glutamate synthase (NADPH) small chain: gltD (plu4010).
* D-Erythrose 4-phosphate + Glycerone phosphate <=> Sedoheptulose 1,7-bisphosphate. Sedoheptulose 1,7-bisphosphate <=> Glycerone phosphate + D-Erythrose 4-phosphate (R01829, EC 4.1.2.13). Catalysed by fructose-bisphosphate aldolase, class II: fba; fructose-bisphosphate aldolase, class I: fbaB.
* 5'-Methylthioadenosine <=> 5-Methylthio-D-ribose. 5'-Methylthioadenosine + H2O <=> Adenine + 5-Methylthio-D-ribose (R01401, EC 3.2.2.9). Catalysed by adenosylhomocysteine nucleosidase: mtnA.
* 5'-Methylthioadenosine <=> S-Methyl-5-thio-D-ribose 1-phosphate. 5'-Methylthioadenosine + Orthophosphate <=> Adenine + S-Methyl-5-thio-D-ribose 1-phosphate (R01402, EC 2.4.2.28). Catalysed by purine-nucleoside/S-methyl-5'-thioadenosine phosphorylase / adenosine deaminase: unnamed protein product.
* 4-Methylthio-2-oxobutanoic acid <=> L-Methionine. 4-Methylthio-2-oxobutanoic acid + L-Glutamate <=> L-Methionine + 2-Oxoglutarate (R07396, EC 2.6.1.57). Catalysed by aromatic-amino-acid transaminase: tyrB.
* (S)-3-Hydroxy-3-methylglutaryl-CoA <=> (R)-Mevalonate. (R)-Mevalonate + CoA + 2 NADP+ <=> (S)-3-Hydroxy-3-methylglutaryl-CoA + 2 NADPH + 2 H+ (R02082, EC 1.1.1.34). Catalysed by hydroxymethylglutaryl-CoA reductase (NADPH): unnamed protein product (plu4507).
* trans-Anhydromevalonate 5-phosphate <=> Isopentenyl phosphate. trans-Anhydromevalonate 5-phosphate <=> Isopentenyl phosphate + CO2 (R12895, EC 4.1.1.126). Catalysed by flavin prenyltransferase: ubiX.
* 5-Oxopentanoate <=> Glutarate. 5-Oxopentanoate + NAD+ + H2O <=> Glutarate + NADH + H+ (R02401, EC 1.2.1.20). Catalysed by succinate-semialdehyde dehydrogenase / glutarate-semialdehyde dehydrogenase: gabD.
* (R)-2-Hydroxyglutarate <=> 2-Oxoglutarate (R13036, EC 1.1.-.-). Catalysed by (R)-2-hydroxyglutarate dehydrogenase: unnamed protein product (plu2626).
* Hydroxypyruvate <=> D-Glycerate. D-Glycerate + NAD+ <=> Hydroxypyruvate + NADH + H+ (R01388, EC 1.1.1.81). Catalysed by glyoxylate/hydroxypyruvate reductase: unnamed protein product (plu2086).
* D-Glycerate <=> 2-Phospho-D-glycerate. D-Glycerate + ATP <=> 2-Phospho-D-glycerate + ADP (R08572, EC 2.7.1.165). Catalysed by glycerate 2-kinase: garK (plu4100).
* 2-Phosphoglycolate <=> Glycolate. 2-Phosphoglycolate + H2O <=> Glycolate + Orthophosphate (R01334, EC 3.1.3.18). Catalysed by phosphoglycolate phosphatase: gph (plu0085), unnamed protein product (plu2182).
* Glycolate + Oxygen <=> Glyoxylate + Hydrogen peroxide (R00475, EC 1.1.3.15). Catalysed by glycolate dehydrogenase FAD-linked subunit: unnamed protein product (plu0950).
* Hydroxypyruvate <=> D-Glycerate. D-Glycerate + NADP+ <=> Hydroxypyruvate + NADPH + H+ (R01392, EC 1.1.1.79, 1.1.1.81). Catalysed by glyoxylate/hydroxypyruvate reductase: unnamed protein product.
* Uridine <=> alpha-D-Ribose 1-phosphate. Uridine + Orthophosphate <=> Uracil + alpha-D-Ribose 1-phosphate (R01876, EC 2.4.2.3). Catalysed by uridine phosphorylase: udp (plu4417).
* Xylitol <=> D-Xylulose. Xylitol + NAD+ <=> D-Xylulose + NADH + H+ (R01896, EC 1.1.1.14, 1.1.1.9). Catalysed by L-iditol 2-dehydrogenase: unnamed protein product (plu0474); D-xylulose reductase: unnamed protein product (plu1960).
* D-Xylulose <=> D-Xylulose 5-phosphate. ATP + D-Xylulose <=> ADP + D-Xylulose 5-phosphate (R01639, EC 2.7.1.17). Catalysed by xylulokinase: xylB (plu1959).
* 5-Carboxy-2-pentenoyl-CoA <=> (3S)-3-Hydroxyadipyl-CoA. 5-Carboxy-2-pentenoyl-CoA + H2O <=> (3S)-3-Hydroxyadipyl-CoA (R06942, EC 4.2.1.17). Catalysed by 3-hydroxyacyl-CoA dehydrogenase / enoyl-CoA hydratase / 3-hydroxybutyryl-CoA epimerase: unnamed protein product; 3-hydroxyacyl-CoA dehydrogenase / enoyl-CoA hydratase / 3-hydroxybutyryl-CoA epimerase / enoyl-CoA isomerase: fadB.
* (3S)-3-Hydroxyadipyl-CoA <=> 3-Oxoadipyl-CoA. (3S)-3-Hydroxyadipyl-CoA + NAD+ <=> 3-Oxoadipyl-CoA + NADH + H+ (R06941, EC 1.1.1.35). Catalysed by 3-hydroxyacyl-CoA dehydrogenase / enoyl-CoA hydratase / 3-hydroxybutyryl-CoA epimerase: unnamed protein product; 3-hydroxyacyl-CoA dehydrogenase / enoyl-CoA hydratase / 3-hydroxybutyryl-CoA epimerase / enoyl-CoA isomerase: fadB.
* 3-Oxoadipyl-CoA <=> Succinyl-CoA. Succinyl-CoA + Acetyl-CoA <=> CoA + 3-Oxoadipyl-CoA (R00829, EC 2.3.1.16). Catalysed by acetyl-CoA acyltransferase: unnamed protein product, fadA.
* 3,4-Dihydroxy-L-phenylalanine <=> 4,5-seco-Dopa. 3,4-Dihydroxy-L-phenylalanine + Oxygen <=> 4,5-seco-Dopa (R08836, EC 1.13.11.-). Catalysed by 4,5-DOPA dioxygenase extradiol: plu3962.
* Coproporphyrin III <=> Fe-coproporphyrin III. Fe-coproporphyrin III + 2 H+ <=> Coproporphyrin III + Fe2+ (R11329, EC 4.99.1.9). Catalysed by protoporphyrin/coproporphyrin ferrochelatase: hemH.
* L-Tryptophan <=> L-Formylkynurenine. L-Tryptophan + Oxygen <=> L-Formylkynurenine (R00678, EC 1.13.11.11). Catalysed by tryptophan 2,3-dioxygenase: unnamed protein product (plu1434).
* Glycine <=> Iminoglycine. Glycine + Oxygen <=> Iminoglycine + Hydrogen peroxide (R07463, EC 1.4.3.19). Catalysed by glycine oxidase: unnamed protein product (plu3567).
* L-Leucine <=> 4-Methyl-2-oxopentanoate. L-Leucine + 2-Oxoglutarate <=> 4-Methyl-2-oxopentanoate + L-Glutamate (R01090, EC 2.6.1.42). Catalysed by branched-chain amino acid aminotransferase: unnamed protein product, ilvE.
* 4-Methyl-2-oxopentanoate + Thiamin diphosphate <=> 3-Methyl-1-hydroxybutyl-ThPP + CO2 (R07601, EC 1.2.4.4). Catalysed by 2-oxoisovalerate dehydrogenase E1 component: unnamed protein product (plu1883), unnamed protein product (plu2795).
* 3-Methyl-1-hydroxybutyl-ThPP + Enzyme N6-(lipoyl)lysine <=> [Dihydrolipoyllysine-residue (2-methylpropanoyl)transferase] S-(3-methylbutanoyl)dihydrolipoyllysine + Thiamin diphosphate (R07602, EC 1.2.4.4). Catalysed by 2-oxoisovalerate dehydrogenase E1 component: unnamed protein product.
* 3-Methylbutanoyl-CoA <=> 3-Methylcrotonyl-CoA. 3-Methylbutanoyl-CoA + FAD <=> 3-Methylcrotonyl-CoA + FADH2 (R04095, EC 1.3.8.7). Catalysed by acyl-CoA dehydrogenase: unnamed protein product.
* D-Fructose 6-phosphate <=> D-Mannose 6-phosphate. D-Mannose 6-phosphate <=> D-Fructose 6-phosphate (R00772, EC 5.3.1.8). Catalysed by mannose-6-phosphate isomerase: manA (plu2360).
* Oxaloacetate <=> L-Aspartate. L-Aspartate + 2-Oxoglutarate <=> Oxaloacetate + L-Glutamate (R00355, EC 2.6.1.1). Catalysed by aspartate aminotransferase: aspC.
* Pyruvate <=> L-Alanine. L-Alanine + 2-Oxoglutarate <=> Pyruvate + L-Glutamate (R00258, EC 2.6.1.2). Catalysed by alanine-synthesizing transaminase: unnamed protein product (plu3091).
* (6Z,9Z,12Z,15Z,18Z,21Z)-Tetracosahexaenoyl-CoA => (2E,6Z,9Z,12Z,15Z,18Z,21Z)-Tetracosaheptaenoyl-CoA. (6Z,9Z,12Z,15Z,18Z,21Z)-Tetracosahexaenoyl-CoA + Oxygen <=> (2E,6Z,9Z,12Z,15Z,18Z,21Z)-Tetracosaheptaenoyl-CoA + Hydrogen peroxide (R07934, EC 1.3.3.6). Catalysed by acyl-CoA oxidase: unnamed protein product.
* (6Z,9Z,12Z,15Z,18Z)-Tetracosapentaenoyl-CoA => (2E,6Z,9Z,12Z,15Z,18Z)-Tetracosahexaenoyl-CoA. (6Z,9Z,12Z,15Z,18Z)-Tetracosapentaenoyl-CoA + Oxygen <=> (2E,6Z,9Z,12Z,15Z,18Z)-Tetracosahexaenoyl-CoA + Hydrogen peroxide (R07950, EC 1.3.3.6). Catalysed by acyl-CoA oxidase: unnamed protein product.
* N-Acetyl-L-citrulline <=> L-Citrulline. N-Acetyl-L-citrulline + H2O <=> Acetate + L-Citrulline (R09107, EC 3.5.1.16). Catalysed by acetylornithine deacetylase: argE.
* Anthraniloyl-CoA <=> 2-Methylquinolin-4-ol. Anthraniloyl-CoA + 2 Malonyl-CoA <=> 2-Methylquinolin-4-ol + 3 CO2 + 3 CoA (R12049, EC 2.3.1.-). Catalysed by acyl carrier protein: unnamed protein product (plu0765), unnamed protein product (plu2165), unnamed protein product (plu2219), acpP (plu2832), unnamed protein product (plu4675).
* Indoleglycerol phosphate <=> Indole. Indoleglycerol phosphate <=> Indole + D-Glyceraldehyde 3-phosphate (R02340, EC 4.2.1.20). Catalysed by tryptophan synthase alpha chain: trpA; tryptophan synthase beta chain: trpB.
* Acetate <=> Acetyl-CoA. ATP + Acetate + CoA <=> AMP + Diphosphate + Acetyl-CoA (R00235, EC 6.2.1.1). Catalysed by acetyl-CoA synthetase: acs (plu0074).
* 5,10-Methylenetetrahydrofolate <=> 5-Methyltetrahydrofolate. 5-Methyltetrahydrofolate + NAD+ <=> 5,10-Methylenetetrahydrofolate + NADH + H+ (R07168, EC 1.5.1.54). Catalysed by methylenetetrahydrofolate reductase (NADH): metF (plu4754).
* L-4-Hydroxyphenylglycine + L-Arginine + L-Serine <=> Nocardicin G. 5 ATP + 3 L-4-Hydroxyphenylglycine + L-Arginine + L-Serine + H2O <=> 5 AMP + 5 Diphosphate + Nocardicin G + L-4-Hydroxyphenylglycyl-L-arginine (R10880). Catalysed by MbtH protein: unnamed protein product (plu1216).
* L-Lysine <=> Cadaverine. L-Lysine <=> Cadaverine + CO2 (R00462, EC 4.1.1.18). Catalysed by lysine decarboxylase: unnamed protein product (plu4628).
* Phosphoenolpyruvate <=> 3-Phosphonopyruvate (R00661, EC 5.4.2.9). Catalysed by phosphoenolpyruvate phosphomutase: unnamed protein product (plu1865).
* Thiamin monophosphate <=> Thiamine. Thiamin monophosphate + H2O <=> Thiamine + Orthophosphate (R02135, EC 3.1.3.1, 3.1.3.100). Catalysed by alkaline phosphatase: phoA; ribosome biogenesis GTPase / thiamine phosphate phosphatase: unnamed protein product (plu4596).
* L-Tryptophan <=> Tryptamine. L-Tryptophan <=> Tryptamine + CO2 (R00685, EC 4.1.1.105, 4.1.1.28). Catalysed by aromatic-L-amino-acid/L-tryptophan decarboxylase: unnamed protein product (plu4269).
* UDP-N-acetyl-alpha-D-glucosamine <=> UDP-2-acetamido-4-dehydro-2,6-dideoxyglucose. UDP-N-acetyl-alpha-D-glucosamine <=> UDP-2-acetamido-4-dehydro-2,6-dideoxyglucose + H2O (R10266, EC 4.2.1.135). Catalysed by UDP-N-acetylglucosamine 4,6-dehydratase: wblM (plu4809).
* 2-trans,6-trans-Farnesal <=> Farnesoic acid. 2-trans,6-trans-Farnesal + NAD+ + H2O <=> Farnesoic acid + NADH + H+ (R08146, EC 1.2.1.3). Catalysed by aldehyde dehydrogenase (NAD+): unnamed protein product, aldB.
* L-Threonine <=> 2-Oxobutanoate. L-Threonine <=> 2-Oxobutanoate + Ammonia (R00996, EC 4.3.1.19). Catalysed by threonine dehydratase: ilvA (plu4681).
* (Gal)1 (GlcNAc)2 (S)1 <=> (Gal)1 (GlcNAc)1 (S)1. G13074 + H2O <=> G01391 + N-Acetyl-D-glucosamine (R07809, EC 3.2.1.52). Catalysed by hexosaminidase: chb (plu1324).
* (Gal)1 (GlcNAc)2 (S)2 <=> (Gal)1 (GlcNAc)1 (S)1. G13073 + H2O <=> G01391 + N-Acetyl-D-glucosamine 6-sulfate (R07810, EC 3.2.1.52). Catalysed by hexosaminidase: chb.
* 7,8-Dihydroneopterin 3'-triphosphate <=> 6-Pyruvoyltetrahydropterin. 7,8-Dihydroneopterin 3'-triphosphate <=> 6-Pyruvoyltetrahydropterin + Triphosphate (R04286, EC 4.2.3.12). Catalysed by 6-pyruvoyltetrahydropterin/6-carboxytetrahydropterin synthase: unnamed protein product.
* L-Tyrosine <=> Tyramine. L-Tyrosine <=> Tyramine + CO2 (R00736, EC 4.1.1.28). Catalysed by aromatic-L-amino-acid/L-tryptophan decarboxylase: unnamed protein product.
* Very-long-chain acyl-CoA <=> Very-long-chain alpha-carboxyacyl-CoA. ATP + Very-long-chain acyl-CoA + HCO3- <=> ADP + Orthophosphate + Very-long-chain alpha-carboxyacyl-CoA (R13256, EC 6.4.1.-). Catalysed by acetyl-CoA/propionyl-CoA/long-chain acyl-CoA carboxylase, biotin carboxylase, biotin carboxyl carrier protein: unnamed protein product.
* (2R)-3-Sulfolactate <=> 3-Sulfopyruvate. (2R)-3-Sulfolactate + NAD+ <=> 3-Sulfopyruvate + NADH + H+ (R07136, EC 1.1.1.37). Catalysed by malate dehydrogenase: mdh.
* L-Aspartate 4-semialdehyde <=> L-2,4-Diaminobutanoate. L-Glutamate + L-Aspartate 4-semialdehyde <=> 2-Oxoglutarate + L-2,4-Diaminobutanoate (R06977, EC 2.6.1.76). Catalysed by diaminobutyrate-2-oxoglutarate transaminase: unnamed protein product (plu2191), unnamed protein product (plu3538), unnamed protein product (plu4263).
* Propanoyl-CoA <=> Propenoyl-CoA. Propanoyl-CoA + Oxygen <=> Propenoyl-CoA + Hydrogen peroxide (R12356, EC 1.3.3.6). Catalysed by acyl-CoA oxidase: unnamed protein product.
* 3-Oxopropanoate <=> Acetyl-CoA. 3-Oxopropanoate + CoA + NAD+ <=> Acetyl-CoA + CO2 + NADH + H+ (R00705, EC 1.2.1.18, 1.2.1.27). Catalysed by malonate-semialdehyde dehydrogenase (acetylating) / methylmalonate-semialdehyde dehydrogenase: unnamed protein product (plu1806).
* 3-Oxopropanoate <=> Acetyl-CoA. 3-Oxopropanoate + CoA + NADP+ <=> Acetyl-CoA + CO2 + NADPH + H+ (R00706, EC 1.2.1.18). Catalysed by malonate-semialdehyde dehydrogenase (acetylating) / methylmalonate-semialdehyde dehydrogenase: unnamed protein product.
* O-Phospho-L-homoserine <=> L-Threonine. O-Phospho-L-homoserine + H2O <=> L-Threonine + Orthophosphate (R01466, EC 4.2.3.1). Catalysed by threonine synthase: thrC (plu0565).
* Reduced FMN <=> FMN. Reduced FMN + NAD+ <=> FMN + NADH + H+ (R05705, EC 1.5.1.36, 1.5.1.41). Catalysed by flavin reductase (NADH): hpaC (plu0974); NAD(P)H-flavin reductase: fre (plu4404).
* Ascorbate <=> L-Ascorbate 6-phosphate. Protein N(pi)-phospho-L-histidine + Ascorbate <=> Protein histidine + L-Ascorbate 6-phosphate (R07671, EC 2.7.1.194). Catalysed by ascorbate PTS system EIIA or EIIAB component: sgcA (plu1979); ascorbate PTS system EIIB component: sgaB (plu1980); ascorbate PTS system EIIC component: unnamed protein product (plu1981).
* D-Galacturonate <=> D-Tagaturonate (R01983, EC 5.3.1.12). Catalysed by glucuronate isomerase: uxaC.
* Uracil <=> (Z)-3-Ureidoacrylate peracid. Uracil + Reduced FMN + Oxygen <=> (Z)-3-Ureidoacrylate peracid + FMN (R09936, EC 1.14.99.46). Catalysed by pyrimidine oxygenase: unnamed protein product (plu3815).
* L-Serine <=> Pyruvate. L-Serine <=> Pyruvate + Ammonia (R00220, EC 4.3.1.17, 4.3.1.19). Catalysed by L-serine dehydratase: sdaA (plu2696); threonine dehydratase: ilvA.
* 3-Aminopropanal <=> beta-Alanine. 3-Aminopropanal + NAD+ + H2O <=> beta-Alanine + NADH + H+ (R00904, EC 1.2.1.3). Catalysed by aldehyde dehydrogenase (NAD+): unnamed protein product, aldB.
* 8-Amino-7-(carboxyamino)nonanoate <=> Dethiobiotin. 8-Amino-7-(carboxyamino)nonanoate + ATP <=> Dethiobiotin + ADP + Orthophosphate (R12934, EC 6.3.3.3). Catalysed by dethiobiotin synthetase: bioD, unnamed protein product.
* Decaprenol phosphate + UDP-N-acetyl-D-glucosamine <=> GlcNAc-pyrophosphoryldecaprenol. UDP-N-acetyl-D-glucosamine + Decaprenol phosphate <=> UMP + GlcNAc-pyrophosphoryldecaprenol (R12075, EC 2.7.8.35). Catalysed by UDP-GlcNAc:undecaprenyl-phosphate/decaprenyl-phosphate GlcNAc-1-phosphate transferase: wecA (plu4662).
* GDP-4-dehydro-6-deoxy-D-mannose <=> GDP-4-amino-4,6-dideoxy-alpha-D-mannose. GDP-4-amino-4,6-dideoxy-alpha-D-mannose + 2-Oxoglutarate <=> GDP-4-dehydro-6-deoxy-D-mannose + L-Glutamate (R10460, EC 2.6.1.102). Catalysed by perosamine synthetase: unnamed protein product (plu2404).
* S-Adenosyl-L-methionine <=> S-Adenosyl-L-homocysteine. S-Adenosyl-L-methionine + DNA cytosine <=> S-Adenosyl-L-homocysteine + 5-Methylcytosine in DNA (R04858, EC 2.1.1.37). Catalysed by DNA (cytosine-5)-methyltransferase 1: dcm (plu0338), unnamed protein product (plu0600).
* 1D-myo-Inositol 3-phosphate <=> myo-Inositol. 1D-myo-Inositol 3-phosphate + H2O <=> myo-Inositol + Orthophosphate (R01187, EC 3.1.3.25). Catalysed by myo-inositol-1(or 4)-monophosphatase: unnamed protein product (plu0934), suhB (plu3286).
* N4-Acetylaminobutanal <=> 4-Acetamidobutanoate. N4-Acetylaminobutanal + NAD+ + H2O <=> 4-Acetamidobutanoate + NADH + H+ (R05050, EC 1.2.1.3). Catalysed by aldehyde dehydrogenase (NAD+): unnamed protein product, aldB.
* gamma-L-Glutamylputrescine <=> gamma-Glutamyl-gamma-aminobutyraldehyde. gamma-L-Glutamylputrescine + H2O + Oxygen <=> gamma-Glutamyl-gamma-aminobutyraldehyde + Ammonia + Hydrogen peroxide (R07415, EC 1.4.3.-). Catalysed by gamma-glutamylputrescine oxidase: unnamed protein product (plu2345), unnamed protein product (plu4287).
* 5-Hydroxy-L-tryptophan <=> Serotonin. 5-Hydroxy-L-tryptophan <=> Serotonin + CO2 (R02701, EC 4.1.1.28). Catalysed by aromatic-L-amino-acid/L-tryptophan decarboxylase: unnamed protein product.
* 3,4-Dihydroxy-L-phenylalanine <=> Dopamine. 3,4-Dihydroxy-L-phenylalanine <=> Dopamine + CO2 (R02080, EC 4.1.1.28). Catalysed by aromatic-L-amino-acid/L-tryptophan decarboxylase: unnamed protein product.
* L-Arginine <=> Guanidinoacetate. L-Arginine + Glycine <=> L-Ornithine + Guanidinoacetate (R00565, EC 2.1.4.1). Catalysed by glycine amidinotransferase: unnamed protein product (plu0158).
* (S)-Malate <=> Pyruvate + CO2. (S)-Malate + NADP+ <=> Pyruvate + CO2 + NADPH + H+ (R00216, EC 1.1.1.40). Catalysed by malate dehydrogenase (oxaloacetate-decarboxylating)(NADP+): maeB (plu2719).
* sn-Glycerol 3-phosphate <=> 1-Acyl-sn-glycerol 3-phosphate. sn-Glycerol 3-phosphate + Acyl-CoA <=> 1-Acyl-sn-glycerol 3-phosphate + CoA (R00851, EC 2.3.1.15). Catalysed by glycerol-3-phosphate O-acyltransferase: plsB (plu4376).
* 1-Acyl-sn-glycerol 3-phosphate <=> Phosphatidate. Phosphatidate + CoA <=> 1-Acyl-sn-glycerol 3-phosphate + Acyl-CoA (R02241, EC 2.3.1.51). Catalysed by 1-acyl-sn-glycerol-3-phosphate acyltransferase: plsC (plu3948).
* (S)-1-Pyrroline-5-carboxylate <=> L-Proline. L-Proline + NAD+ <=> (S)-1-Pyrroline-5-carboxylate + NADH + H+ (R01248, EC 1.5.1.2). Catalysed by pyrroline-5-carboxylate reductase: proC.
* delta-Carotene <=> alpha-Carotene (R06962, EC 5.5.1.19). Catalysed by lycopene beta-cyclase: crtY.
* 3-(Methylthio)propanoate <=> 3-(Methylthio)propanoyl-CoA. ATP + 3-(Methylthio)propanoate + CoA <=> AMP + Diphosphate + 3-(Methylthio)propanoyl-CoA (R10820, EC 6.2.1.44). Catalysed by 3-(methylthio)propionyl---CoA ligase: unnamed protein product (plu3135).
* 1,6-Anhydro-N-acetyl-beta-muramate <=> N-Acetylmuramic acid 6-phosphate. ATP + 1,6-Anhydro-N-acetyl-beta-muramate + H2O <=> ADP + N-Acetylmuramic acid 6-phosphate (R12755, EC 2.7.1.170). Catalysed by anhydro-N-acetylmuramic acid kinase: unnamed protein product (plu2598).
* Prephenate <=> L-Arogenate. Oxaloacetate + L-Arogenate <=> L-Aspartate + Prephenate (R01731, EC 2.6.1.57). Catalysed by aromatic-amino-acid transaminase: tyrB.
* L-Arogenate <=> L-Phenylalanine. L-Arogenate <=> L-Phenylalanine + H2O + CO2 (R00691, EC 4.2.1.51). Catalysed by chorismate mutase / prephenate dehydratase: pheA.
* Betaine aldehyde <=> Betaine. Betaine aldehyde + NAD+ + H2O <=> Betaine + NADH + 2 H+ (R02565, EC 1.2.1.8). Catalysed by betaine-aldehyde dehydrogenase: unnamed protein product (plu2349).
* Betaine aldehyde <=> Betaine. Betaine aldehyde + NADP+ + H2O <=> Betaine + NADPH + 2 H+ (R02566, EC 1.2.1.8). Catalysed by betaine-aldehyde dehydrogenase: unnamed protein product.
* UDP-glucuronate <=> UDP-D-galacturonate (R01385, EC 5.1.3.6). Catalysed by UDP-glucuronate 4-epimerase: unnamed protein product (plu2499).
* Hexadecanoic acid <=> Palmitoyl-CoA. ATP + Hexadecanoic acid + CoA <=> AMP + Palmitoyl-CoA + Diphosphate (R01280, EC 6.2.1.3). Catalysed by long-chain-fatty-acid---CoA ligase: fadD (plu2134), fadD (plu3671).
* Ubiquinone + NADH + H+ => Ubiquinol + NAD+. Ubiquinone + NADH + H+ + 4 H+ <=> Ubiquinol + NAD+ + 4 H+ (R11945, EC 7.1.1.2). Catalysed by NADH-quinone oxidoreductase subunit A: nuoA (plu3089); NADH-quinone oxidoreductase subunit B: nuoB (plu3088); NADH-quinone oxidoreductase subunit E: nuoE (plu3086); NADH-quinone oxidoreductase subunit F: nuoF (plu3085); NADH-quinone oxidoreductase subunit G: nuoG (plu3084); NADH-quinone oxidoreductase subunit H: nuoH (plu3083); NADH-quinone oxidoreductase subunit I: nuoI (plu3082); NADH-quinone oxidoreductase subunit J: nuoJ (plu3081); NADH-quinone oxidoreductase subunit K: nuoK (plu3080); NADH-quinone oxidoreductase subunit L: nuoL (plu3079); NADH-quinone oxidoreductase subunit M: nuoM (plu3078); NADH-quinone oxidoreductase subunit N: nuoN (plu3077); NADH-quinone oxidoreductase subunit C/D: nuoC (plu3087).
* D-Ribose 5-phosphate <=> 5-Phospho-alpha-D-ribose 1-diphosphate. ATP + D-Ribose 5-phosphate <=> AMP + 5-Phospho-alpha-D-ribose 1-diphosphate (R01049, EC 2.7.6.1). Catalysed by ribose-phosphate pyrophosphokinase: prsA (plu2066).
* Salicylate <=> 2,5-Dihydroxybenzoate. Salicylate + NADH + Oxygen + H+ <=> 2,5-Dihydroxybenzoate + NAD+ + H2O (R07709, EC 1.14.13.172). Catalysed by salicylate 5-hydroxylase large subunit: unnamed protein product (plu1000); salicylate 5-hydroxylase small subunit: unnamed protein product (plu1001).
* Salicylate <=> 2,5-Dihydroxybenzoate. Salicylate + NADPH + Oxygen + H+ <=> 2,5-Dihydroxybenzoate + NADP+ + H2O (R07710, EC 1.14.13.172). Catalysed by salicylate 5-hydroxylase large subunit: unnamed protein product; salicylate 5-hydroxylase small subunit: unnamed protein product.
* 2-Oxoadipate <=> Glutaryl-CoA. 2-Oxoadipate + CoA + NAD+ <=> Glutaryl-CoA + CO2 + NADH + H+ (R01933, EC 1.2.1.-). Catalysed by dihydrolipoyl dehydrogenase: lpdA; 2-oxoglutarate dehydrogenase E2 component (dihydrolipoamide succinyltransferase): sucB.
* Cadaverine <=> N-Hydroxycadaverine. Cadaverine + FADH2 + Oxygen <=> N-Hydroxycadaverine + FAD + H2O (R13598, EC 1.14.13.-). Catalysed by putrescine/cadaverine/1,3-diaminopropane N-hydroxylase: unnamed protein product (plu4629).
* Malonyl-[acyl-carrier protein] + Hexadecanoyl-[acp] <=> 3-Oxostearoyl-[acp]. Hexadecanoyl-[acp] + Malonyl-[acyl-carrier protein] <=> 3-Oxostearoyl-[acp] + Acyl-carrier protein + CO2 (R07762, EC 2.3.1.179, 2.3.1.41). Catalysed by 3-oxoacyl-[acyl-carrier-protein] synthase I: fabB; 3-oxoacyl-[acyl-carrier-protein] synthase II: unnamed protein product, fabF.
* 3-Oxostearoyl-[acp] <=> (3R)-3-Hydroxyoctadecanoyl-[acyl-carrier protein]. 3-Oxostearoyl-[acp] + NADPH + H+ <=> (3R)-3-Hydroxyoctadecanoyl-[acyl-carrier protein] + NADP+ (R07763, EC 1.1.1.100). Catalysed by 3-oxoacyl-[acyl-carrier protein] reductase: unnamed protein product, fabG.
* (3R)-3-Hydroxyoctadecanoyl-[acyl-carrier protein] <=> (2E)-Octadecenoyl-[acp]. (3R)-3-Hydroxyoctadecanoyl-[acyl-carrier protein] <=> (2E)-Octadecenoyl-[acp] + H2O (R07764, EC 2.3.1.-, 4.2.1.-). Catalysed by 3-hydroxyacyl-[acyl-carrier-protein] dehydratase: fabZ.
* (2E)-Octadecenoyl-[acp] <=> Octadecanoyl-[acyl-carrier protein]. (2E)-Octadecenoyl-[acp] + NADH + H+ <=> Octadecanoyl-[acyl-carrier protein] + NAD+ (R07765, EC 1.3.1.9). Catalysed by enoyl-[acyl-carrier protein] reductase I: fabI.
* Retinol <=> Retinal. Retinol + NAD+ <=> Retinal + NADH + H+ (R02124, EC 1.1.1.1). Catalysed by S-(hydroxymethyl)glutathione dehydrogenase / alcohol dehydrogenase: adhC (plu4332).
* CoA <=> Acyl-carrier protein. CoA + Apo-[acyl-carrier protein] <=> Adenosine 3',5'-bisphosphate + Acyl-carrier protein (R01625, EC 2.7.8.7, 2.7.8.-). Catalysed by holo-[acyl-carrier protein] synthase: acpS (plu3336); enterobactin synthetase component D / holo-[acyl-carrier protein] synthase: ngrA (plu0992); 4'-phosphopantetheinyl transferase: unnamed protein product (plu4193).
* Acyl-carrier protein <=> Pantetheine 4'-phosphate. Acyl-carrier protein + H2O <=> Pantetheine 4'-phosphate + Apo-[acyl-carrier protein] (R01623, EC 3.1.4.14). Catalysed by acyl carrier protein phosphodiesterase: unnamed protein product (plu3906).
* Pantetheine 4'-phosphate <=> Dephospho-CoA. Dephospho-CoA + H2O <=> Pantetheine 4'-phosphate + AMP (R03036, EC 3.6.1.9). Catalysed by nucleoside triphosphate diphosphatase: mazG (plu0911).
* Butanoyl-CoA <=> Acetoacetyl-CoA. Butanoyl-CoA + Acetoacetate <=> Butanoic acid + Acetoacetyl-CoA (R01365, EC 2.8.3.9). Catalysed by acetate CoA/acetoacetate CoA-transferase alpha subunit: atoD (plu3799); acetate CoA/acetoacetate CoA-transferase beta subunit: atoA (plu3800).
* Acetoacetyl-CoA <=> Acetoacetate. Acetoacetyl-CoA + Acetate <=> Acetoacetate + Acetyl-CoA (R01359, EC 2.8.3.8). Catalysed by acetate CoA/acetoacetate CoA-transferase alpha subunit: atoD; acetate CoA/acetoacetate CoA-transferase beta subunit: atoA.
* (S)-3-Hydroxybutanoyl-CoA <=> (R)-3-Hydroxybutanoyl-CoA (R03276, EC 5.1.2.3). Catalysed by 3-hydroxyacyl-CoA dehydrogenase / enoyl-CoA hydratase / 3-hydroxybutyryl-CoA epimerase: unnamed protein product; 3-hydroxyacyl-CoA dehydrogenase / enoyl-CoA hydratase / 3-hydroxybutyryl-CoA epimerase / enoyl-CoA isomerase: fadB.
* 3-Oxopropanoate <=> beta-Alanine. L-Alanine + 3-Oxopropanoate <=> Pyruvate + beta-Alanine (R00907, EC 2.6.1.18). Catalysed by beta-alanine--pyruvate transaminase: unnamed protein product (plu2260).
* 3-Oxopropanoate <=> beta-Alanine. beta-Alanine + 2-Oxoglutarate <=> 3-Oxopropanoate + L-Glutamate (R00908, EC 2.6.1.19). Catalysed by 4-aminobutyrate aminotransferase: goaG.
* Propanoyl-CoA <=> Propanoyl phosphate. Propanoyl-CoA + Orthophosphate <=> Propanoyl phosphate + CoA (R00921, EC 2.3.1.8). Catalysed by phosphate acetyltransferase: pta.
* Propanoyl-CoA <=> 2-Methylacetoacetyl-CoA. Propanoyl-CoA + Acetyl-CoA <=> CoA + 2-Methylacetoacetyl-CoA (R00927, EC 2.3.1.16). Catalysed by acetyl-CoA acyltransferase: unnamed protein product, fadA.
* 2-Chloro-3-oxoadipate <=> 2,5-Dichloro-4-oxohex-2-enedioate. 2,5-Dichloro-4-oxohex-2-enedioate + 2 NADH + 2 H+ <=> 2-Chloro-3-oxoadipate + Hydrochloric acid + 2 NAD+ (R06848, EC 1.3.1.32). Catalysed by maleylacetate reductase: unnamed protein product (plu0145).
* Fumarate <=> L-Aspartate. L-Aspartate <=> Fumarate + Ammonia (R00490, EC 4.3.1.1). Catalysed by aspartate ammonia-lyase: aspA (plu4137).
* L-Glutamate <=> L-Glutamine. L-Glutamine + H2O <=> L-Glutamate + Ammonia (R00256, EC 3.5.1.2, 6.3.5.5). Catalysed by glutaminase: unnamed protein product (plu1172); carbamoyl-phosphate synthase large subunit: carB; carbamoyl-phosphate synthase small subunit: carA.
* L-Glutamate <=> D-Glutamate (R00260, EC 5.1.1.3). Catalysed by glutamate racemase: murI (plu4734).
* 2-Oxoglutarate <=> L-Glutamate. 2 L-Glutamate + NADP+ <=> L-Glutamine + 2-Oxoglutarate + NADPH + H+ (R00114, EC 1.4.1.13). Catalysed by glutamate synthase (NADPH) large chain: gltB; glutamate synthase (NADPH) small chain: gltD.
* L-Glutamate <=> (S)-1-Pyrroline-5-carboxylate. (S)-1-Pyrroline-5-carboxylate + NAD+ + 2 H2O <=> L-Glutamate + NADH + H+ (R00707, EC 1.2.1.88). Catalysed by RHH-type transcriptional regulator, proline utilization regulon repressor / proline dehydrogenase / delta 1-pyrroline-5-carboxylate dehydrogenase: putA.
* Glyoxylate <=> Glycolate. Glycolate + NADP+ <=> Glyoxylate + NADPH + H+ (R00465, EC 1.1.1.79). Catalysed by glyoxylate/hydroxypyruvate reductase: unnamed protein product.
* (4R)-4-Hydroxy-2-oxoglutarate <=> L-erythro-4-Hydroxyglutamate. L-erythro-4-Hydroxyglutamate + 2-Oxoglutarate <=> (4R)-4-Hydroxy-2-oxoglutarate + L-Glutamate (R05052, EC 2.6.1.1). Catalysed by aspartate aminotransferase: aspC.
* L-erythro-4-Hydroxyglutamate <=> L-1-Pyrroline-3-hydroxy-5-carboxylate. L-1-Pyrroline-3-hydroxy-5-carboxylate + NAD+ + 2 H2O <=> L-erythro-4-Hydroxyglutamate + NADH + H+ (R04444, EC 1.2.1.88). Catalysed by RHH-type transcriptional regulator, proline utilization regulon repressor / proline dehydrogenase / delta 1-pyrroline-5-carboxylate dehydrogenase: putA.
* L-erythro-4-Hydroxyglutamate <=> L-1-Pyrroline-3-hydroxy-5-carboxylate. L-1-Pyrroline-3-hydroxy-5-carboxylate + NADP+ + 2 H2O <=> L-erythro-4-Hydroxyglutamate + NADPH + H+ (R04445, EC 1.2.1.88). Catalysed by RHH-type transcriptional regulator, proline utilization regulon repressor / proline dehydrogenase / delta 1-pyrroline-5-carboxylate dehydrogenase: putA.
